One subsystem of 2702.269 (emmamglass/bacterialvaginosis_interactions), a genome-scale metabolic model of Gardnerella vaginalis: 4 reactions and 4 genes.
The model file names no subsystems; reactions are grouped by the subsystem or pathway that their identifiers have in BiGG, VMH, KEGG or MetaCyc, so a group may be only a fragment of its pathway.
Gene identifiers with a prefix, such as gvg:HMPREF0421_20976, appear to be sequence matches in KEGG and can belong to other species.

1. NTP:pyruvate O2-phosphotransferase, EC 2.7.1.40
   NTP + Pyruvate <-> NDP + Phosphoenolpyruvate + H+  (cytosol)
   Genes: gvg:HMPREF0421_20976

2. Phosphoenolpyruvate Carboxylase, EC 4.1.1.31
   H2O + CO2 + Phosphoenolpyruvate <-> Oxaloacetate + Phosphate + H+  (cytosol)
   Genes: gvg:HMPREF0421_20155

3. Glyoxalase Ii, EC 3.1.2.6
   (R)-S-Lactoylglutathione + H2O <-> D-Lactate + GSH + H+  (cytosol)
   Genes: hde:HDEF_2129

4. Pyruvate Formate Lyase, EC 2.3.1.54
   CoA + Pyruvate <-> Acetyl-CoA + Formate  (cytosol)
   Genes: gvg:HMPREF0421_20633

Genes: gvg:HMPREF0421_20976, gvg:HMPREF0421_20155, hde:HDEF_2129, gvg:HMPREF0421_20633

Subsystem: Pyruvate metabolism